One subsystem of Cecum.out.p_ctg.gfa.seq.fa.len.circular.fa.152 (ParkinsonLab/ChickenGIT_modeling), a genome-scale metabolic model of an organism or community that the file does not name: 13 reactions and 2 genes.

1. Ribulose Phosphate 3 Epimerase, EC 5.1.3.1
   L-ribulose-5-phosphate <-> L-Xylulose 5-phosphate  (cytosol)
   Genes: Cecum_out_p_ctg_gfa_seq_fa_len_circular__1375248_1374631

2. D-ribose-5-phosphate aldose-ketose-isomerase, EC 5.3.1.6
   ribose-5-phosphate <-> D-Ribulose5-phosphate  (cytosol)

3. D-Ribulose-5-phosphate 3-epimerase, EC 5.1.3.1
   D-Ribulose5-phosphate <-> D-Xylulose5-phosphate  (cytosol)
   Genes: Cecum_out_p_ctg_gfa_seq_fa_len_circular__1375248_1374631

4. D-Fructose 6-phosphate:D-glyceraldehyde-3-phosphate glycolaldehyde transferase, EC 2.2.1.1
   D-fructose-6-phosphate + Glyceraldehyde3-phosphate <-> D-Xylulose5-phosphate + D-Erythrose4-phosphate  (cytosol)
   Genes: Cecum_out_p_ctg_gfa_seq_fa_len_circular__350758_348806

5. Sedoheptulose-7-phosphate:D-glyceraldehyde-3-phosphate glycolaldehyde transferase, EC 2.2.1.1
   Glyceraldehyde3-phosphate + Sedoheptulose7-phosphate <-> ribose-5-phosphate + D-Xylulose5-phosphate  (cytosol)
   Genes: Cecum_out_p_ctg_gfa_seq_fa_len_circular__350758_348806

6. sedoheptulose-7-phosphate:D-glyceraldehyde-3-phosphate glycolaldehydetransferase, EC 2.2.1.1
   ribose-5-phosphate + Aminofructose 6-phosphate <-> Sedoheptulose7-phosphate + Iminoerythrose 4-phosphate  (cytosol)
   Genes: Cecum_out_p_ctg_gfa_seq_fa_len_circular__350758_348806

7. D-Sedoheptulose-7-phosphate:thiamin diphosphate glycolaldehydetransferase, EC 2.2.1.1
   TPP + Sedoheptulose7-phosphate <-> ribose-5-phosphate + 2-(1,2-Dihydroxyethyl)-TPP  (cytosol)
   Genes: Cecum_out_p_ctg_gfa_seq_fa_len_circular__350758_348806

8. D-xylulose-5-phosphate:thiamin diphosphate glycolaldehydetransferase, EC 2.2.1.1
   TPP + D-Xylulose5-phosphate <-> Glyceraldehyde3-phosphate + 2-(1,2-Dihydroxyethyl)-TPP  (cytosol)
   Genes: Cecum_out_p_ctg_gfa_seq_fa_len_circular__350758_348806

9. Sedoheptulose-7-phosphate:D-glyceraldehyde-3-phosphate glycolaldehyde transferase, EC 2.2.1.1
   Glyceraldehyde3-phosphate + Sedoheptulose7-phosphate <-> D-Xylulose5-phosphate + alpha-D-Ribose 5-phosphate  (cytosol)
   Genes: Cecum_out_p_ctg_gfa_seq_fa_len_circular__350758_348806

10. beta-D-Fructose 6-phosphate:D-glyceraldehyde-3-phosphate glycolaldehyde transferase, EC 2.2.1.1
   Glyceraldehyde3-phosphate + 6-O-phosphonato-beta-D-fructofuranose <-> D-Xylulose5-phosphate + D-Erythrose4-phosphate  (cytosol)
   Genes: Cecum_out_p_ctg_gfa_seq_fa_len_circular__350758_348806

11. D-ribose-5-phosphate aldose-ketose-isomerase, EC 5.3.1.6
   alpha-D-Ribose 5-phosphate <-> D-Ribulose5-phosphate  (cytosol)

12. sedoheptulose-7-phosphate:D-glyceraldehyde-3-phosphate glycolaldehydetransferase, EC 2.2.1.1
   Aminofructose 6-phosphate + alpha-D-Ribose 5-phosphate <-> Sedoheptulose7-phosphate + Iminoerythrose 4-phosphate  (cytosol)
   Genes: Cecum_out_p_ctg_gfa_seq_fa_len_circular__350758_348806

13. D-Sedoheptulose-7-phosphate:thiamin diphosphate glycolaldehydetransferase, EC 2.2.1.1
   TPP + Sedoheptulose7-phosphate <-> 2-(1,2-Dihydroxyethyl)-TPP + alpha-D-Ribose 5-phosphate  (cytosol)
   Genes: Cecum_out_p_ctg_gfa_seq_fa_len_circular__350758_348806

Genes: Cecum_out_p_ctg_gfa_seq_fa_len_circular__350758_348806, Cecum_out_p_ctg_gfa_seq_fa_len_circular__1375248_1374631

Subsystem: pentose phosphate pathway (non-oxidative branch)